# Metabolic pathways - Salmo salar (Atlantic salmon) (part 12 of 14)
KEGG pathway sasa01100
Organism: Salmo salar (Atlantic salmon) (Eukaryotes > Animals > Fishes > other Teleostei)
Derived from the reference map by orthology, which does not show that the pathway is active here.

Further reactions
Paragloboside <=> III3Fuc-nLc4Cer. GDP-L-fucose + Paragloboside <=> GDP + III3Fuc-nLc4Cer (R06025, EC 2.4.1.152, 2.4.1.-). Catalysed by 4-galactosyl-N-acetylglucosaminide 3-alpha-L-fucosyltransferase: fut9, fut9a, 106564979, 106571726, 106571727, 106576449, 106576450, 106596297, 106596632, 106601669, 106606824, 106608151, 106608177, 106608180, 106608181, 106608194, 106609044, 106609585, 106610592; galactoside alpha-1,3-fucosyltransferase 4: 106581517, 106613354.
Dolichyl diphosphate <=> Dolichyl phosphate. Dolichyl diphosphate + H2O <=> Dolichyl phosphate + Orthophosphate (R01004, EC 3.6.1.43). Catalysed by dolichyldiphosphatase: 106562872, dolpp1 (106569822).
Peptide <=> L-Proline. Peptide + H2O <=> L-Proline + Peptide (R00135, EC 3.4.11.5). Catalysed by cytosol aminopeptidase: lap3.
Pyridoxal <=> Pyridoxal phosphate. Pyridoxal phosphate + H2O <=> Pyridoxal + Orthophosphate (R00173, EC 3.1.3.74). Catalysed by pyridoxal phosphatase: pdxp, 106580405; pyridoxal phosphate phosphatase PHOSPHO2: phop2, 106574863.
P1,P3-Bis(5'-adenosyl) triphosphate <=> ADP. P1,P3-Bis(5'-adenosyl) triphosphate + H2O <=> ADP + AMP (R00187, EC 3.6.1.29). Catalysed by ectonucleotide pyrophosphatase/phosphodiesterase family member 4: enpp4 (100196755).
4-Hydroxy-2-oxoglutarate <=> Glyoxylate. 4-Hydroxy-2-oxoglutarate <=> Pyruvate + Glyoxylate (R00470, EC 4.1.3.16). Catalysed by 4-hydroxy-2-oxoglutarate aldolase: hoga1, 106591313.
L-Asparagine <=> L-Aspartate. L-Asparagine + H2O <=> L-Aspartate + Ammonia (R00485, EC 3.5.1.1). Catalysed by L-asparaginase / beta-aspartyl-peptidase: asrgl1 (106576984), 106594056, si:dkey-103j14.5 (106612836).
L-Asparagine <=> L-Aspartate. ATP + L-Aspartate + L-Glutamine + H2O <=> AMP + Diphosphate + L-Asparagine + L-Glutamate (R00578, EC 6.3.5.4). Catalysed by asparagine synthase (glutamine-hydrolysing): asns (100195141), asns (106570297).
ITP <=> IDP. ITP + H2O <=> IDP + Orthophosphate (R00719, EC 3.6.1.5). Catalysed by apyrase: 106565347, entpd1, 106579923, 106583547, 106592522, 106605417.
IDP <=> IMP. IDP + H2O <=> IMP + Orthophosphate (R00961, EC 3.6.1.5, 3.6.1.6, 3.6.1.64). Catalysed by apyrase: 106565347, entpd1, 106579923, 106583547, 106592522, 106605417; ectonucleoside triphosphate diphosphohydrolase 5/6: enp6, 106571572, entpd6, entpd5, 106608092, 106611031; soluble calcium-activated nucleotidase 1: cant1, 106564354, 106591143, 106592000, 106606400, 106606402; ectonucleoside triphosphate diphosphohydrolase 4: 106579862, 106585564; U8 snoRNA-decapping enzyme: zgc:103759 (106581882).
ITP <=> IMP. ITP + H2O <=> IMP + Diphosphate (R00720, EC 3.6.1.66). Catalysed by XTP/dITP diphosphohydrolase: itpa.
ITP <=> IDP. ATP + IDP <=> ADP + ITP (R00722, EC 2.7.4.6). Catalysed by nucleoside-diphosphate kinase: NDKA, nme1, nme7, ndka, nme3, 106565719, nme2a, nme4, nme6; adenylate/nucleoside-diphosphate kinase: ak9.
Ethanol <=> Acetaldehyde. Ethanol + NADP+ <=> Acetaldehyde + NADPH + H+ (R00746, EC 1.1.1.2). Catalysed by alcohol dehydrogenase (NADP+): AK1A1, akr1a1a.
Ethanol <=> Acetaldehyde. Ethanol + NAD+ <=> Acetaldehyde + NADH + H+ (R00754, EC 1.1.1.1). Catalysed by S-(hydroxymethyl)glutathione dehydrogenase / alcohol dehydrogenase: adhx, 106600509, ADHX.
D-Sorbitol <=> D-Fructose. D-Sorbitol + NAD+ <=> D-Fructose + NADH + H+ (R00875, EC 1.1.1.14). Catalysed by L-iditol 2-dehydrogenase: dhso, 106562152.
beta-Alanyl-L-arginine <=> beta-Alanine. ATP + L-Arginine + beta-Alanine <=> ADP + Orthophosphate + beta-Alanyl-L-arginine (R00912, EC 6.3.2.11). Catalysed by carnosine synthase: 106611885.
P1,P4-Bis(5'-uridyl) tetraphosphate <=> UTP. P1,P4-Bis(5'-uridyl) tetraphosphate + H2O <=> UTP + UMP (R00969, EC 3.6.1.17). Catalysed by bis(5'-nucleosidyl)-tetraphosphatase: nudt2.
Dolichyl phosphate D-mannose <=> GDP-mannose + Dolichyl phosphate. GDP-mannose + Dolichyl phosphate <=> GDP + Dolichyl phosphate D-mannose (R01009, EC 2.4.1.83). Catalysed by dolichol-phosphate mannosyltransferase: 106566454, dpm1 (106572108); dolichol phosphate-mannose biosynthesis regulatory protein: dpm2, DPM2; dolichol-phosphate mannosyltransferase subunit 3: dpm3 (100195960).
D-Ribose <=> D-Ribose 5-phosphate. ATP + D-Ribose <=> ADP + D-Ribose 5-phosphate (R01051, EC 2.7.1.15). Catalysed by ribokinase: rbks (100195822).
ADP-ribose <=> D-Ribose 5-phosphate. ADP-ribose + H2O <=> AMP + D-Ribose 5-phosphate (R01054, EC 3.6.1.13, 3.6.1.53). Catalysed by manganese-dependent ADP-ribose/CDP-alcohol diphosphatase: adprm (106589237); ADP-ribose diphosphatase / 8-oxo-dGDP phosphatase / ADP-D-ribose pyrophosphorylase: nudt5 (100196024), NUDT5 (106609278); ADP-ribose diphosphatase: nudt9 (106600717).
Histamine <=> L-Histidine. L-Histidine <=> Histamine + CO2 (R01167, EC 4.1.1.22). Catalysed by histidine decarboxylase: 106587893, 106595316.
P1,P4-Bis(5'-guanosyl) tetraphosphate <=> GTP. P1,P4-Bis(5'-guanosyl) tetraphosphate + H2O <=> GTP + GMP (R01232, EC 3.6.1.17). Catalysed by bis(5'-nucleosidyl)-tetraphosphatase: nudt2.
2-Oxosuccinamate <=> Oxaloacetate. 2-Oxosuccinamate + H2O <=> Oxaloacetate + Ammonia (R00348, EC 3.5.1.3). Catalysed by omega-amidase: nit2.
Acyl-[acyl-carrier protein] <=> trans-2,3-Dehydroacyl-[acyl-carrier protein]. Acyl-[acyl-carrier protein] + NADP+ <=> trans-2,3-Dehydroacyl-[acyl-carrier protein] + NADPH + H+ (R01404, EC 1.3.1.-). Catalysed by fatty acid synthase, animal type: 106589612, 106610271; mitochondrial enoyl-[acyl-carrier protein] reductase / trans-2-enoyl-CoA reductase: 106581738, mecr, 106607757.
D-Xylose <=> D-Xylonolactone. D-Xylose + NADP+ <=> D-Xylonolactone + NADPH + H+ (R01430, EC 1.1.1.179). Catalysed by dihydrodiol dehydrogenase / D-xylose 1-dehydrogenase (NADP): dhdh (100196772), 106586438, dhdh.2 (106587215).
D-Xylose <=> Xylitol. Xylitol + NADP+ <=> D-Xylose + NADPH + H+ (R01431, EC 1.1.1.21, 1.1.1.307, 1.1.1.431). Catalysed by aldehyde reductase: 106576053, ALDR; D-xylose reductase: xyl1 (100196319).
D-Xylose <=> D-Xylulose (R01432, EC 5.3.1.5). Catalysed by xylose isomerase: 106579109, 106605545.
D-Xylose <=> Xylitol. Xylitol + NAD+ <=> D-Xylose + NADH + H+ (R09477, EC 1.1.1.307, 1.1.1.430). Catalysed by D-xylose reductase: xyl1.
Cob(I)alamin <=> Cobamide coenzyme. ATP + Cob(I)alamin <=> Triphosphate + Cobamide coenzyme (R01492, EC 2.5.1.17). Catalysed by cob(I)alamin adenosyltransferase: mmab.
Deoxycytidine <=> dCMP. dCMP + H2O <=> Deoxycytidine + Orthophosphate (R01664, EC 3.1.3.5, 3.1.3.89). Catalysed by 5'-nucleotidase: 5ntc, 5nt1a, 106561018, 106571658, nt5c2a, nt5m, 106580683, 106580708, 106585206, nt5c2b, 106588790, 106589086, 106608203, 106608205, 106610886; 5'-deoxynucleotidase: hddc2; 5'-nucleotidase: 106565054, nt5e.
Deoxycytidine <=> dCMP. ATP + Deoxycytidine <=> ADP + dCMP (R01666, EC 2.7.1.74). Catalysed by deoxycitidine/deoxyadenosine/deoxyguanosine kinase: dck, zgc:110540.
Butanoic acid <=> Butanoyl-CoA. ATP + Butanoic acid + CoA <=> AMP + Diphosphate + Butanoyl-CoA (R01176, EC 6.2.1.2). Catalysed by medium-chain acyl-CoA synthetase: acsm3 (106569657).
Pyridoxal <=> 4-Pyridoxate. Pyridoxal + Oxygen + H2O <=> 4-Pyridoxate + Hydrogen peroxide (R01709, EC 1.2.3.1). Catalysed by aldehyde oxidase: aox5, aox6.
Pyridoxal <=> Pyridoxamine. Pyridoxamine + H2O + Oxygen <=> Pyridoxal + Ammonia + Hydrogen peroxide (R01710, EC 1.4.3.5). Catalysed by pyridoxamine 5'-phosphate oxidase: pnpo, PNPO.
Pyridoxal <=> Pyridoxine. Pyridoxine + Oxygen <=> Pyridoxal + Hydrogen peroxide (R01711, EC 1.4.3.5). Catalysed by pyridoxamine 5'-phosphate oxidase: pnpo, PNPO.
(R)-S-Lactoylglutathione <=> (R)-Lactate. (R)-S-Lactoylglutathione + H2O <=> Glutathione + (R)-Lactate (R01736, EC 3.1.2.6). Catalysed by hydroxyacylglutathione hydrolase: glo2 (100195535), 106601651, GLO2 (106606699).
D-Sorbitol <=> alpha-D-Glucose. D-Sorbitol + NADP+ <=> alpha-D-Glucose + NADPH + H+ (R01787, EC 1.1.1.21). Catalysed by aldehyde reductase: 106576053, ALDR.
Sedoheptulose <=> Sedoheptulose 7-phosphate. ATP + Sedoheptulose <=> ADP + Sedoheptulose 7-phosphate (R01844, EC 2.7.1.14). Catalysed by sedoheptulokinase: shpk (106567985).
D-Glucosamine <=> D-Glucosamine 6-phosphate. ATP + D-Glucosamine <=> ADP + D-Glucosamine 6-phosphate (R01961, EC 2.7.1.1). Catalysed by hexokinase: 106564733, 106568009, 106580495, hk2, 106587516, 106589825, hk1, hkdc1.
Histamine <=> Imidazole-4-acetaldehyde. Histamine + Oxygen + H2O <=> Imidazole-4-acetaldehyde + Ammonia + Hydrogen peroxide (R02150, EC 1.4.3.22). Catalysed by diamine oxidase: aoc1.
Imidazole-4-acetaldehyde <=> Imidazole-4-acetate. Imidazole-4-acetaldehyde + NAD+ + H2O <=> Imidazole-4-acetate + NADH + H+ (R04065, EC 1.2.1.3). Catalysed by aldehyde dehydrogenase (NAD+): al3a2, aldh3a2, ALDH2, 106581512, aldh16a1, aldh3a2b, 106605645, 106613311; aldehyde dehydrogenase family 9 member A1: aldh9a1a.1; aldehyde dehydrogenase family 7 member A1: aldh7a1.
Histamine <=> N-Methylhistamine. S-Adenosyl-L-methionine + Histamine <=> S-Adenosyl-L-homocysteine + N-Methylhistamine (R02155, EC 2.1.1.8). Catalysed by histamine N-methyltransferase: hnmt (100196123).
N-Methylhistamine <=> Methylimidazole acetaldehyde. N-Methylhistamine + H2O + Oxygen <=> Methylimidazole acetaldehyde + Ammonia + Hydrogen peroxide (R04674, EC 1.4.3.22, 1.4.3.4). Catalysed by monoamine oxidase: si:ch211-127i16.2, mao, 106586788; diamine oxidase: aoc1.
Methylimidazole acetaldehyde <=> Methylimidazoleacetic acid. Methylimidazole acetaldehyde + NAD+ + H2O <=> Methylimidazoleacetic acid + NADH + H+ (R04996, EC 1.2.1.5). Catalysed by aldehyde dehydrogenase (NAD(P)+): aldh3b4, 106593955, 106596374, 106596420, 106601716, 106606760, 106606778.
5alpha-Pregnane-3,20-dione <=> Progesterone. 5alpha-Pregnane-3,20-dione + NADP+ <=> Progesterone + NADPH + H+ (R02208, EC 1.3.1.22). Catalysed by 3-oxo-5-alpha-steroid 4-dehydrogenase 1: srd5a1; 3-oxo-5-alpha-steroid 4-dehydrogenase 2: s5a2, S5A2; 3-oxo-5-alpha-steroid 4-dehydrogenase 3 / polyprenol reductase: srd5a3.
Prostaglandin H2 <=> Prostaglandin G2. Prostaglandin H2 + Acceptor + H2O <=> Prostaglandin G2 + Reduced acceptor (R00073, EC 1.14.99.1). Catalysed by prostaglandin-endoperoxide synthase 1: pgh1 (100195345), ptgs1 (106585418); prostaglandin-endoperoxide synthase 2: cox-2 (100136456), ptgs2b (106560558), 106583970, 106599098.
Prostaglandin G2 <=> Arachidonate. Arachidonate + 2 Oxygen <=> Prostaglandin G2 (R01590, EC 1.14.99.1). Catalysed by prostaglandin-endoperoxide synthase 1: pgh1, ptgs1; prostaglandin-endoperoxide synthase 2: cox-2, ptgs2b, 106583970, 106599098.
Arachidonate <=> Phosphatidylcholine. Phosphatidylcholine + H2O <=> 1-Acyl-sn-glycero-3-phosphocholine + Arachidonate (R01317, EC 3.1.1.4). Catalysed by secretory phospholipase A2: 106563359, 106564098, PG12B, pla2g3, pla2g12b, 106579941, proca1, 106585295, pla2g1b, 106585491, 106593742, pla2g10, PG12A, 106607234, 106610307, 106612799; phospholipase B1, membrane-associated: 106571632, si:dkey-177p2.18, 106608185; cytosolic phospholipase A2: pla2g4ab, pla2g4f.1, 106577820, 106577823, 106577847, 106583972, 106599096; calcium-independent phospholipase A2: pla2g6; HRAS-like suppressor 3: 106563468, TIG3, 106604379, 106604416.
Arachidonate <=> 12(S)-HPETE. Arachidonate + Oxygen <=> 12(S)-HPETE (R01596, EC 1.13.11.31). Catalysed by arachidonate 12-lipoxygenase: lox12 (100380705), alox12 (106608934).
12(S)-HPETE <=> Hepoxilin A3 (R07039, EC 5.4.4.7). Catalysed by hydroperoxy icosatetraenoate dehydratase/isomerase: loxe3 (100194745), 106593018, 106602265, 106602285, 106607993, 106607999, 106610314, 106610332.
12(S)-HPETE <=> Hepoxilin B3 (R07040, EC 5.4.4.7). Catalysed by hydroperoxy icosatetraenoate dehydratase/isomerase: loxe3, 106593018, 106602265, 106602285, 106607993, 106607999, 106610314, 106610332.
Arachidonate <=> 14,15-EET. Arachidonate + Oxygen + NADPH + H+ <=> 14,15-EET + NADP+ + H2O (R07048, EC 1.14.14.1). Catalysed by cytochrome P450 family 2 subfamily J: 106584062.
14,15-EET <=> 14,15-DHET. 14,15-EET + H2O <=> 14,15-DHET (R07108, EC 3.3.2.10). Catalysed by soluble epoxide hydrolase / lipid-phosphate phosphatase: ephx2, HYES.
Arachidonate <=> 11,12-EET. Arachidonate + Oxygen + NADPH + H+ <=> 11,12-EET + NADP+ + H2O (R07050, EC 1.14.14.1). Catalysed by cytochrome P450 family 2 subfamily J: 106584062.
11,12-EET <=> 11,12-DHET. 11,12-EET + H2O <=> 11,12-DHET (R07109, EC 3.3.2.10). Catalysed by soluble epoxide hydrolase / lipid-phosphate phosphatase: ephx2, HYES.
Arachidonate <=> 8,9-EET. Arachidonate + Oxygen + NADPH + H+ <=> 8,9-EET + NADP+ + H2O (R07051, EC 1.14.14.1). Catalysed by cytochrome P450 family 2 subfamily J: 106584062.
8,9-EET <=> 8,9-DHET. 8,9-EET + H2O <=> 8,9-DHET (R07110, EC 3.3.2.10). Catalysed by soluble epoxide hydrolase / lipid-phosphate phosphatase: ephx2, HYES.
Arachidonate <=> 5,6-EET. Arachidonate + Oxygen + NADPH + H+ <=> 5,6-EET + NADP+ + H2O (R07052, EC 1.14.14.1). Catalysed by cytochrome P450 family 2 subfamily J: 106584062.
5,6-EET <=> 5,6-DHET. 5,6-EET + H2O <=> 5,6-DHET (R07111, EC 3.3.2.10). Catalysed by soluble epoxide hydrolase / lipid-phosphate phosphatase: ephx2, HYES.
Arachidonate <=> 8(S)-HPETE. Arachidonate + Oxygen <=> 8(S)-HPETE (R07053, EC 1.13.11.-). Catalysed by arachidonate 15-lipoxygenase (second type) / 8-lipoxygenase (S-type): loxe3, 106593018.
Prostaglandin H2 <=> Prostaglandin I2 (R02267, EC 5.3.99.4). Catalysed by prostacyclin synthase: ptgis (106565340), 106565585, 106583179, 106583533.
Prostaglandin D2 <=> Prostaglandin H2. Prostaglandin H2 <=> Prostaglandin D2 (R02266, EC 5.3.99.2). Catalysed by prostaglandin-H2 D-isomerase: CYTB (106563592), LIPO (106578378), 106590529, LIPO (106590538), 106590877, LIPO (106603057); prostaglandin-H2 D-isomerase / glutathione transferase: hpgds.
Thromboxane A2 <=> Prostaglandin H2. Prostaglandin H2 <=> Thromboxane A2 (R02268, EC 5.3.99.5). Catalysed by thromboxane-A synthase: thas (100306773), 106561393.
Nicotinamide-beta-riboside <=> Nicotinamide. Nicotinamide-beta-riboside + Orthophosphate <=> Nicotinamide + alpha-D-Ribose 1-phosphate (R02294, EC 2.4.2.1). Catalysed by purine-nucleoside phosphorylase: 106561105, 106562242, 106565393, 106569594, pnp6, 106578021, 106583311, pnp4b, 106608992.
Nicotinamide-beta-riboside <=> Nicotinamide D-ribonucleotide. Nicotinamide D-ribonucleotide + H2O <=> Nicotinamide-beta-riboside + Orthophosphate (R02323, EC 3.1.3.5). Catalysed by 5'-nucleotidase: 5ntc, 5nt1a, 106561018, 106571658, nt5c2a, nt5m, 106580683, 106580708, 106585206, nt5c2b, 106588790, 106589086, 106608203, 106608205, 106610886; 5'-nucleotidase: 106565054, nt5e.
Nicotinamide D-ribonucleotide <=> NAD+. NAD+ + H2O <=> AMP + Nicotinamide D-ribonucleotide (R00103, EC 3.6.1.22, 3.6.1.9). Catalysed by ectonucleotide pyrophosphatase/phosphodiesterase family member 1/3: enpp3, enpp1, 106588363; NAD+ diphosphatase: nudt13, nudt12.
Nicotinamide D-ribonucleotide <=> NAD+. ATP + Nicotinamide D-ribonucleotide <=> Diphosphate + NAD+ (R00137, EC 2.7.7.1, 2.7.7.18). Catalysed by nicotinamide mononucleotide adenylyltransferase: nmnat1, nmnat2, nmnat3.
Nicotinamide D-ribonucleotide <=> Nicotinamide. Nicotinamide D-ribonucleotide + Diphosphate <=> Nicotinamide + 5-Phospho-alpha-D-ribose 1-diphosphate (R01271, EC 2.4.2.12). Catalysed by nicotinamide phosphoribosyltransferase: nampt (100380855), nampt (106561705), nampt2 (106565851), 106609207.
Nicotinamide-beta-riboside <=> Nicotinamide D-ribonucleotide. ATP + Nicotinamide-beta-riboside <=> ADP + Nicotinamide D-ribonucleotide (R02324, EC 2.7.1.22). Catalysed by nicotinamide/nicotinate riboside kinase: mibp2, NRK2.
Bilirubin <=> Bilirubin beta-diglucuronide. 2 UDP-glucuronate + Bilirubin <=> 2 UDP + Bilirubin beta-diglucuronide (R02389, EC 2.4.1.17). Catalysed by glucuronosyltransferase: ud2a2, 106567102, 106567841, 106568567, 106569965, ugt5g1, 106580020, 106581797, 106581876, 106581954, 106590122, 106593806, 106604038, 106604039, 106608682.
Bilirubin <=> Biliverdin. Bilirubin + NAD+ <=> Biliverdin + NADH + H+ (R02391, EC 1.3.1.24). Catalysed by biliverdin reductase: blvra (106569211), 106599287; biliverdin reductase / flavin reductase: blvrb (106580739), BLVRB (106612705).
Bilirubin <=> Biliverdin. Bilirubin + NADP+ <=> Biliverdin + NADPH + H+ (R02393, EC 1.3.1.24). Catalysed by biliverdin reductase: blvra, 106599287; biliverdin reductase / flavin reductase: blvrb, BLVRB.
Cysteamine <=> Hypotaurine. Cysteamine + Oxygen <=> Hypotaurine (R02467, EC 1.13.11.19). Catalysed by cysteamine dioxygenase: aedo (100195766), 106591225, 106607859, 106613884.
Deoxycytidine <=> Deoxyuridine. Deoxycytidine + H2O <=> Deoxyuridine + Ammonia (R02485, EC 3.5.4.5). Catalysed by cytidine deaminase: cdd, cda, 106590862, zgc:103586.
Deoxyuridine <=> dUMP. ATP + Deoxyuridine <=> ADP + dUMP (R02099, EC 2.7.1.21). Catalysed by thymidine kinase: tk1, tk2, 106564352, 106587284, 106591566.
Deoxyuridine <=> dUMP. dUMP + H2O <=> Deoxyuridine + Orthophosphate (R02102, EC 3.1.3.5, 3.1.3.89). Catalysed by 5'-nucleotidase: 5ntc, 5nt1a, 106561018, 106571658, nt5c2a, nt5m, 106580683, 106580708, 106585206, nt5c2b, 106588790, 106589086, 106608203, 106608205, 106610886; 5'-deoxynucleotidase: hddc2; 5'-nucleotidase: 106565054, nt5e.
Deoxyuridine <=> Uracil. Deoxyuridine + Orthophosphate <=> Uracil + 2-Deoxy-D-ribose 1-phosphate (R02484, EC 2.4.2.3, 2.4.2.4, 2.4.2.1). Catalysed by uridine phosphorylase: upp1, 106581814, upp2, 106594171, 106596151; thymidine phosphorylase: typh; purine-nucleoside phosphorylase: 106561105, 106562242, 106565393, 106569594, pnp6, 106578021, 106583311, pnp4b, 106608992.
(R)-Lactaldehyde <=> Methylglyoxal. (R)-Lactaldehyde + NAD+ <=> Methylglyoxal + NADH + H+ (R02527, EC 1.1.1.79). Catalysed by glyoxylate/hydroxypyruvate reductase: grhpr, 106592840, 106611699.
(R)-S-Lactoylglutathione <=> Methylglyoxal. (R)-S-Lactoylglutathione <=> Glutathione + Methylglyoxal (R02530, EC 4.4.1.5). Catalysed by lactoylglutathione lyase: LGUL (106561879), LGUL (106571639), LGUL (106608189).
Prostaglandin F2alpha <=> Prostaglandin E2. Prostaglandin F2alpha + NADP+ <=> Prostaglandin E2 + NADPH + H+ (R02581, EC 1.1.1.184, 1.1.1.189). Catalysed by carbonyl reductase 1: DHCA, 106563632, cbr1, 106586631.
Prostaglandin E2 <=> Prostaglandin H2. Prostaglandin H2 <=> Prostaglandin E2 (R02265, EC 5.3.99.3). Catalysed by microsomal prostaglandin-E synthase 2: 106570430, 106579969, ptgesl (106585457); microsomal prostaglandin-E synthase 1: 106562718, ptges (106569712); cytosolic prostaglandin-E synthase: TEBP (106566721), TEBP (106567008), TEBP (106571940), TEBP (106572696).
N-Trimethyl-2-aminoethylphosphonate <=> CMP-N-trimethyl-2-aminoethylphosphonate. CTP + N-Trimethyl-2-aminoethylphosphonate <=> Diphosphate + CMP-N-trimethyl-2-aminoethylphosphonate (R02590, EC 2.7.7.15). Catalysed by choline-phosphate cytidylyltransferase: 106563634, PCY1A, pcyt1ba, 106590595, 106603074, 106612410.
CMP-N-trimethyl-2-aminoethylphosphonate <=> Diacylglyceryl-N-trimethyl-2-aminoethylphosphonate. CMP-N-trimethyl-2-aminoethylphosphonate + 1,2-Diacyl-sn-glycerol <=> CMP + Diacylglyceryl-N-trimethyl-2-aminoethylphosphonate (R04922, EC 2.7.8.2). Catalysed by diacylglycerol cholinephosphotransferase: chpt1, 106609452; choline/ethanolamine phosphotransferase: cept1b, 106566938, cept1, 106583483.
beta-D-Fructose 2,6-bisphosphate <=> beta-D-Fructose 6-phosphate. beta-D-Fructose 2,6-bisphosphate + H2O <=> beta-D-Fructose 6-phosphate + Orthophosphate (R02731, EC 3.1.3.46). Catalysed by 6-phosphofructo-2-kinase / fructose-2,6-biphosphatase 3: pfkfb3 (100380757), 106576192; fructose-2,6-bisphosphatase: cl005 (100286505), tigara (106561357), 106609462.
beta-D-Fructose 6-phosphate <=> alpha-D-Glucose 6-phosphate. alpha-D-Glucose 6-phosphate <=> beta-D-Fructose 6-phosphate (R02740, EC 5.3.1.9). Catalysed by glucose-6-phosphate isomerase: gpia, 106562377, 106587569.
2-Deoxy-D-ribose 1-phosphate <=> 2-Deoxy-D-ribose 5-phosphate (R02749, EC 5.4.2.7). Catalysed by phosphoglucomutase / phosphopentomutase: pgm2.
2-Deoxy-D-ribose 5-phosphate <=> D-Glyceraldehyde 3-phosphate. 2-Deoxy-D-ribose 5-phosphate <=> D-Glyceraldehyde 3-phosphate + Acetaldehyde (R01066, EC 4.1.2.4). Catalysed by deoxyribose-phosphate aldolase: dera (100194806).
2-Deoxy-D-ribose 5-phosphate <=> Deoxyribose. 2-Deoxy-D-ribose 5-phosphate + ADP <=> Deoxyribose + ATP (R02750, EC 2.7.1.15). Catalysed by ribokinase: rbks.
3-Oxoacyl-[acyl-carrier protein] <=> (3R)-3-Hydroxyacyl-[acyl-carrier protein]. (3R)-3-Hydroxyacyl-[acyl-carrier protein] + NADP+ <=> 3-Oxoacyl-[acyl-carrier protein] + NADPH + H+ (R02767, EC 1.1.1.-). Catalysed by carbonyl reductase 4 / 3-oxoacyl-[acyl-carrier protein] reductase beta subunit: cbr4.
P1,P4-Bis(5'-xanthosyl) tetraphosphate <=> XTP. P1,P4-Bis(5'-xanthosyl) tetraphosphate + H2O <=> XTP + Xanthosine 5'-phosphate (R02805, EC 3.6.1.17). Catalysed by bis(5'-nucleosidyl)-tetraphosphatase: nudt2.
XTP <=> Xanthosine 5'-phosphate. XTP + H2O <=> Xanthosine 5'-phosphate + Diphosphate (R02720, EC 3.6.1.66). Catalysed by XTP/dITP diphosphohydrolase: itpa.
21-Deoxycortisol <=> Cortisol. 21-Deoxycortisol + [Reduced NADPH---hemoprotein reductase] + Oxygen <=> Cortisol + [Oxidized NADPH---hemoprotein reductase] + H2O (R02838, EC 1.14.14.16). Catalysed by steroid 21-monooxygenase: 106606086.
5-Hydroxyindoleacetaldehyde <=> Serotonin. Serotonin + H2O + Oxygen <=> 5-Hydroxyindoleacetaldehyde + Ammonia + Hydrogen peroxide (R02908, EC 1.4.3.4). Catalysed by monoamine oxidase: si:ch211-127i16.2, mao, 106586788.
Pantetheine <=> Pantetheine 4'-phosphate. ATP + Pantetheine <=> ADP + Pantetheine 4'-phosphate (R02971, EC 2.7.1.33). Catalysed by type II pantothenate kinase: pank1a, pank1b, 106589384, 106589938, pank2.
Leukotriene B4 <=> Leukotriene A4. Leukotriene A4 + H2O <=> Leukotriene B4 (R03057, EC 3.3.2.6). Catalysed by leukotriene-A4 hydrolase: lkha4 (100195091), 106576033.
Leukotriene A4 <=> 5(S)-HPETE. 5(S)-HPETE <=> Leukotriene A4 + H2O (R03058, EC 1.13.11.34). Catalysed by arachidonate 5-lipoxygenase: alox5a (100194803), 106613187.
5(S)-HPETE <=> Arachidonate. Arachidonate + Oxygen <=> 5(S)-HPETE (R01595, EC 1.13.11.34). Catalysed by arachidonate 5-lipoxygenase: alox5a, 106613187.
5(S)-HPETE <=> 5(S)-HETE. 2 Glutathione + 5(S)-HPETE <=> Glutathione disulfide + 5(S)-HETE + H2O (R07034, EC 1.11.1.12). Catalysed by phospholipid-hydroperoxide glutathione peroxidase: gpx4b, gpx4a.
Leukotriene C4 <=> Leukotriene A4. Leukotriene A4 + Glutathione <=> Leukotriene C4 (R03059, EC 4.4.1.20). Catalysed by leukotriene-C4 synthase: ltc4s (106611597).
3-Mercaptolactate <=> Mercaptopyruvate. 3-Mercaptolactate + NAD+ <=> Mercaptopyruvate + NADH + H+ (R03104, EC 1.1.1.27). Catalysed by L-lactate dehydrogenase: ldha, ldhb, 106561670, 106573043, ldhbb, LDHB.
4-Trimethylammoniobutanal <=> 4-Trimethylammoniobutanoate. 4-Trimethylammoniobutanal + NAD+ + H2O <=> 4-Trimethylammoniobutanoate + NADH + H+ (R03283, EC 1.2.1.3, 1.2.1.47). Catalysed by aldehyde dehydrogenase (NAD+): al3a2, aldh3a2, ALDH2, 106581512, aldh16a1, aldh3a2b, 106605645, 106613311; aldehyde dehydrogenase family 9 member A1: aldh9a1a.1; aldehyde dehydrogenase family 7 member A1: aldh7a1.
4-Trimethylammoniobutanoate <=> Carnitine. 4-Trimethylammoniobutanoate + 2-Oxoglutarate + Oxygen <=> Carnitine + Succinate + CO2 (R02397, EC 1.14.11.1). Catalysed by gamma-butyrobetaine dioxygenase: 106561934, 106587091.
Pseudouridine <=> Pseudouridine 5'-phosphate. ATP + Pseudouridine <=> ADP + Pseudouridine 5'-phosphate (R03315, EC 2.7.1.83). Catalysed by pseudouridylate synthase / pseudouridine kinase: zgc:136858.
D-myo-Inositol 1,3-bisphosphate <=> Inositol 1-phosphate. D-myo-Inositol 1,3-bisphosphate + H2O <=> Inositol 1-phosphate + Orthophosphate (R03330, EC 3.1.3.64). Catalysed by myotubularin: mtm1, 106577925.
Protein lysine <=> Procollagen 5-hydroxy-L-lysine. Protein lysine + 2-Oxoglutarate + Oxygen <=> Procollagen 5-hydroxy-L-lysine + Succinate + CO2 (R03376, EC 1.14.11.4). Catalysed by procollagen-lysine,2-oxoglutarate 5-dioxygenase 1: plod1a (106572195); procollagen-lysine,2-oxoglutarate 5-dioxygenase 2: 106579751, 106590681; lysyl hydroxylase/galactosyltransferase/glucosyltransferase: plod3 (100196315).
Procollagen 5-hydroxy-L-lysine <=> 5-(D-Galactosyloxy)-L-lysine-procollagen. UDP-alpha-D-galactose + Procollagen 5-hydroxy-L-lysine <=> UDP + 5-(D-Galactosyloxy)-L-lysine-procollagen (R03380, EC 2.4.1.50). Catalysed by collagen beta-1,O-galactosyltransferase: cercam (106561586), 106568423, 106584384, 106598837, 106600909, colgalt1a (106607427), colgalt2b (106613824); lysyl hydroxylase/galactosyltransferase/glucosyltransferase: plod3.
L-Hydroxylysine <=> 5-Phosphooxy-L-lysine. GTP + L-Hydroxylysine <=> GDP + 5-Phosphooxy-L-lysine (R03378, EC 2.7.1.81). Catalysed by hydroxylysine kinase: hykk.2 (106574169).
5-Phosphooxy-L-lysine <=> L-2-Aminoadipate 6-semialdehyde. 5-Phosphooxy-L-lysine + H2O <=> L-2-Aminoadipate 6-semialdehyde + Ammonia + Orthophosphate (R10270, EC 4.2.3.134). Catalysed by 5-phosphonooxy-L-lysine phospho-lyase: phykpl (100286425).
1-(1-Alkenyl)-sn-glycero-3-phosphoethanolamine <=> sn-Glycero-3-phosphoethanolamine. 1-(1-Alkenyl)-sn-glycero-3-phosphoethanolamine + H2O <=> Aldehyde + sn-Glycero-3-phosphoethanolamine (R03415, EC 3.3.2.2). Catalysed by alkenylglycerophosphocholine hydrolase: tmem86a (100195968), 106606413.
N6,N6,N6-Trimethyl-L-lysine <=> (3S)-3-Hydroxy-N6,N6,N6-trimethyl-L-lysine. N6,N6,N6-Trimethyl-L-lysine + 2-Oxoglutarate + Oxygen <=> (3S)-3-Hydroxy-N6,N6,N6-trimethyl-L-lysine + Succinate + CO2 (R03451, EC 1.14.11.8). Catalysed by trimethyllysine dioxygenase: 106563395, TMLH (106603194).
1D-myo-Inositol 3,4,5,6-tetrakisphosphate <=> 1D-myo-Inositol 1,3,4,5,6-pentakisphosphate. ATP + 1D-myo-Inositol 3,4,5,6-tetrakisphosphate <=> ADP + 1D-myo-Inositol 1,3,4,5,6-pentakisphosphate (R03479, EC 2.7.1.134). Catalysed by inositol-1,3,4-trisphosphate 5/6-kinase / inositol-tetrakisphosphate 1-kinase: itpk1a, 106580902, 106597151.
Phylloquinone <=> Vitamin K1 epoxide. Phylloquinone + Oxidized dithiothreitol + H2O <=> Vitamin K1 epoxide + Dithiothreitol (R03511, EC 1.17.4.4). Catalysed by vitamin-K-epoxide reductase (warfarin-sensitive): vkorc1l1 (106567394), vkorc1 (106577046).
Vitamin K1 epoxide <=> Phylloquinol. Gla protein + Vitamin K1 epoxide + H2O <=> Gla protein precursor + Phylloquinol + CO2 + Oxygen (R05144, EC 4.1.1.90). Catalysed by vitamin K-dependent gamma-carboxylase: ggcx (106563193).
2-Hydroxyglutarate <=> 2-Oxoglutarate. 2-Hydroxyglutarate + FAD <=> 2-Oxoglutarate + FADH2 (R03534, EC 1.1.99.2). Catalysed by 2-hydroxyglutarate dehydrogenase: l2hgdh (106602521).
Carbamate <=> Carbamoyl phosphate. ATP + Carbamate <=> ADP + Carbamoyl phosphate (R01395, EC 6.3.5.5). Catalysed by carbamoyl-phosphate synthase / aspartate carbamoyltransferase / dihydroorotase: 106571444, cad.
L-Selenocysteine <=> L-Alanine + Hydrogen selenide. L-Selenocysteine + Reduced acceptor <=> Hydrogen selenide + L-Alanine + Acceptor (R03599, EC 4.4.1.16). Catalysed by selenocysteine lyase: scly (100380521).
Hydrogen selenide <=> Selenophosphoric acid. ATP + Hydrogen selenide + H2O <=> AMP + Selenophosphoric acid + Orthophosphate (R03595, EC 2.7.9.3). Catalysed by selenide, water dikinase: sephs1 (100380815), sephs3 (106572991), 106573416.
Selenophosphoric acid <=> L-Selenocysteinyl-tRNA(Sec). O-Phosphoseryl-tRNA(Sec) + Selenophosphoric acid + H2O <=> L-Selenocysteinyl-tRNA(Sec) + 2 Orthophosphate (R08224, EC 2.9.1.2). Catalysed by O-phospho-L-seryl-tRNASec:L-selenocysteinyl-tRNA synthase: sepsecs (106609074).
Linoleate <=> Phosphatidylcholine. Phosphatidylcholine + H2O <=> 1-Acyl-sn-glycero-3-phosphocholine + Linoleate (R07064, EC 3.1.1.4). Catalysed by secretory phospholipase A2: 106563359, 106564098, PG12B, pla2g3, pla2g12b, 106579941, proca1, 106585295, pla2g1b, 106585491, 106593742, pla2g10, PG12A, 106607234, 106610307, 106612799; phospholipase B1, membrane-associated: 106571632, si:dkey-177p2.18, 106608185; cytosolic phospholipase A2: pla2g4ab, pla2g4f.1, 106577820, 106577823, 106577847, 106583972, 106599096; calcium-independent phospholipase A2: pla2g6; HRAS-like suppressor 3: 106563468, TIG3, 106604379, 106604416.
Glutaminyl-tRNA <=> L-Glutamine. ATP + L-Glutamine + tRNA(Gln) <=> AMP + Diphosphate + Glutaminyl-tRNA (R03652, EC 6.1.1.18). Catalysed by glutaminyl-tRNA synthetase: qars1 (106566638).
L-Dopachrome <=> 5,6-Dihydroxyindole-2-carboxylate (R03673, EC 5.3.3.12). Catalysed by dopachrome tautomerase: dct (100136917), 100137092, 106582441, dct (106586271).
5,6-Dihydroxyindole-2-carboxylate <=> 5,6-Indolequinone-2-carboxylic acid. 2 5,6-Dihydroxyindole-2-carboxylate + Oxygen <=> 2 5,6-Indolequinone-2-carboxylic acid + 2 H2O (R08965, EC 1.14.18.-). Catalysed by tyrosinase-related protein 1: tyrp-1 (100136925), tyrp-1b (100137726).
5,6-Dihydroxyindole <=> Indole-5,6-quinone. 2 5,6-Dihydroxyindole + Oxygen <=> 2 Indole-5,6-quinone + 2 H2O (R04884, EC 1.14.18.1). Catalysed by tyrosinase: tyr, 106569882, 106588324.
2-Dehydro-3-deoxy-L-fuconate <=> L-Fuconate. L-Fuconate <=> 2-Dehydro-3-deoxy-L-fuconate + H2O (R03688, EC 4.2.1.68). Catalysed by L-fuconate dehydratase: enosf1 (100195487).
Aminoacetone <=> Methylglyoxal. Aminoacetone + H2O + Oxygen <=> Methylglyoxal + Ammonia + Hydrogen peroxide (R02529, EC 1.4.3.21, 1.4.3.4). Catalysed by monoamine oxidase: si:ch211-127i16.2, mao, 106586788; primary-amine oxidase: aoc2, 106601268.
Linoleoyl-CoA <=> gamma-Linolenoyl-CoA. Linoleoyl-CoA + 2 Ferrocytochrome b5 + Oxygen + 2 H+ <=> gamma-Linolenoyl-CoA + 2 Ferricytochrome b5 + 2 H2O (R03814, EC 1.14.19.3). Catalysed by acyl-CoA 6-desaturase (Delta-6 desaturase): fadsd5 (100136383), fadsd6 (100136441), d6fadc (100329172), d6fad_b (100337624), D6fad_b (106584797).
Phylloquinone <=> Phylloquinol. Phylloquinone + NADH + H+ <=> Phylloquinol + NAD+ (R03816, EC 1.6.5.2). Catalysed by NAD(P)H dehydrogenase (quinone): 106582049, 106586568, 106587985, 106592157, 106596869.
Tryparedoxin <=> Tryparedoxin disulfide. 2'-Deoxyribonucleoside diphosphate + Tryparedoxin disulfide + H2O <=> Ribonucleoside diphosphate + Tryparedoxin (R08363, EC 1.17.4.1). Catalysed by ribonucleoside-diphosphate reductase subunit M1: rir1, 106567863; ribonucleoside-diphosphate reductase subunit M2: rir2, rrm2b, rrm2.
